Pathway: Two-component system - Listeria monocytogenes 07PF0776 (serotype 4b)
KEGG pathway lmp02020
Organism: Listeria monocytogenes 07PF0776 (serotype 4b) (Prokaryotes > Bacteria > Bacilli > Listeria)
The steps and any description are KEGG's general ones. This genome's genes are matched to them by orthology.
Class: Environmental Information Processing > Signal transduction

[Interactions and regulation (reference wiring, genes placed by orthology)]
* Key: -> activation, -| inhibition, => induced expression, =| repressed expression, --- binding, -+- dissociation, ..> indirect effect, -/- lost interaction, ... state change.
* Orthophosphate is linked to MUO_12480 [phoR] (relation type not given)
* MUO_12480 [phoR] -> MUO_12485 [phoB1] (phosphorylation)
* Potassium cation -> MUO_13410 [kdpD]
* MUO_13410 [kdpD] -> MUO_13405 [kdpE] (phosphorylation)
* MUO_13405 [kdpE] => MUO_13425 [kdpA]; MUO_13420 [kdpB]; MUO_13415 [kdpC]
* Bacitracin/Ramoplanin A2/Vancomycin is linked to MUO_05380 [liaS] (relation type not given)
* MUO_05380 [liaS] -> MUO_05385 [liaR] (phosphorylation)
* MUO_05385 [liaR] => MUO_05380 [liaS]; MUO_05385 [liaR]
* Oxygen is linked to MUO_09990 [resE] (relation type not given)
* MUO_09990 [resE] -> MUO_09995 [resD] (phosphorylation)
* MUO_09995 [resD] => MUO_10560 [COX15]
* MUO_01635 [vicK] -> MUO_01630 [vicR] (phosphorylation)
* MUO_08945 [braS] -> MUO_08965 [braR] (phosphorylation)
* MUO_08965 [braR] => MUO_08975 [bceA]/MUO_10845 [bceA]; MUO_08970 [bceB]/MUO_10850 [bceB]
* the complex of MUO_03805 [cheA] + MUO_03960 [mcp] -> MUO_03800 [cheY]; MUO_03790 [cheV] (phosphorylation)
* MUO_03760 [cheR] -> MUO_03960 [mcp] (methylation)
* MUO_07115 [arlS] -> MUO_07110 [arlR] (phosphorylation)
* MUO_00300 [agrC] -> MUO_00305 [agrA] (phosphorylation)
* MUO_10280 [yesM] -> MUO_10275 [yesN] (phosphorylation)

[Genes]
* MUO_12480: two-component sensor histidine kinase [K07636; EC 2.7.13.3]
* MUO_12485: DNA-binding response regulator PhoP [K07658]
* MUO_12475: hypothetical protein [K02040]
* MUO_01655: heat-shock protein htrA serine protease [K04771; EC 3.4.21.107]
* MUO_03795: flagellin [K02406]
* MUO_03770: flagellar motor protein MotA [K02556]
* MUO_13410: the two components sensor protein kdpD [K07646; EC 2.7.13.3]
* MUO_13405: two components response regulator KdpE [K07667]
* MUO_13425: potassium-transporting ATPase subunit A [K01546]
* MUO_13420: potassium-transporting ATPase subunit B [K01547; EC 7.2.2.6]
* MUO_13415: potassium-transporting ATPase C chain [K01548]
* MUO_09990: two-component sensor histidine kinase (ResE) [K07651; EC 2.7.13.3]
* MUO_09995: two-component response regulator (ResD) [K07775]
* MUO_10560: heme O oxygenase [K02259; EC 1.17.99.9]
* MUO_01635: two-component sensor histidine kinase [K07652; EC 2.7.13.3]
* MUO_01630: two-component response regulator [K07668]
* dnaA (MUO_00005): chromosomal replication initiation protein [K02313]
* MUO_08975: ABC transporter ATP-binding protein [K11631]
* MUO_10845: ABC transporter ATP-binding protein [K11631]
* MUO_08970: ABC transporter permease [K11632]
* MUO_10850: ABC transporter permease [K11632]
* MUO_08945: two-component sensor histidine kinase [K19081; EC 2.7.13.3]
* MUO_08965: hypothetical protein [K19082]
* MUO_05140: D-alanine--poly(phosphoribitol) ligase subunit 1 [K03367; EC 6.1.1.13]
* MUO_05135: DltB protein [K03739]
* MUO_05130: D-alanine--poly(phosphoribitol) ligase subunit 2 [K14188; EC 6.1.1.13]
* MUO_05125: DltD protein [K03740]
* MUO_08720: membrane protein [K14205; EC 2.3.2.3]
* MUO_09520: D-alanyl-D-alanine carboxypeptidase [K07260; EC 3.4.17.14]
* MUO_07115: two-component sensor histidine kinase [K18940; EC 2.7.13.3]
* MUO_07110: putative two-component response regulator [K18941]
* MUO_09825: malate dehydrogenase [K00027; EC 1.1.1.38]
* MUO_00290: putative accessory gene regulator protein [K07813]
* MUO_00300: hypothetical protein [K07706; EC 2.7.13.3]
* MUO_00305: hypothetical protein [K07707]
* MUO_11140: antiporter protein [K08177]
* uhpT (MUO_04450): sugar phosphate antiporter [K07784]
* MUO_12560: hypothetical protein [K07692]
* MUO_05380: two-component sensor histidine kinase [K11617; EC 2.7.13.3]
* MUO_05385: two-component response regulator [K11618]
* MUO_05375: lia operon protein LiaF [K11622]
* MUO_07815: nitrogen regulatory PII protein [K04751]
* MUO_06720: glutamine synthetase [K01915; EC 6.3.1.2]
* MUO_07295: acetyl-CoA acetyltransferase [K00626; EC 2.3.1.9]
* MUO_12285: RNA polymerase factor sigma-54 [K03092]
* MUO_03760: chemotactic methyltransferase CheR [K00575; EC 2.1.1.80]
* MUO_03960: metyl-accepting chemotaxis protein [K03406]
* MUO_03805: two-component sensor histidine kinase CheA [K03407; EC 2.7.13.3]
* MUO_03800: chemotaxis response regulator CheY [K03413]
* MUO_03790: CheA activity-modulating chemotaxis protein CheV [K03415]
* MUO_10280: two-component sensor histidine kinase [K07718; EC 2.7.13.3]
* MUO_10275: DNA-binding response regulator [K07720]
* MUO_13610: cytochrome d ubiquinol oxidase subunit I [K00425; EC 7.1.1.7]
* MUO_13605: cytochrome d ubiquinol oxidase, subunit II [K00426; EC 7.1.1.7]
* MUO_04965: protein-tyrosine-phosphatase [K25307; EC 3.1.3.48]
* MUO_12670: UDP-N-acetylglucosamine 2-epimerase [K01791; EC 5.1.3.14]
